Path2Models BMID000000141437: Tyrosine metabolism
Organism: Arcobacter butzleri ED-1
3 reactions and 2 genes.
The model assigns no subsystems; reactions are grouped by the KEGG pathway of their KEGG reaction, so a group may be only a fragment of its pathway. Arrows are two-way because the pipeline did not curate directions.

1. L-tyrosine:2-oxoglutarate aminotransferase, EC 2.6.1.1, 2.6.1.5, 2.6.1.57, 2.6.1.9
   2-oxoglutarate + L-tyrosine zwitterion ⇌ 3-(4-hydroxyphenyl)pyruvate + L-glutamate  (intracellular)
   Genes: ABED_0873 or ABED_1933

2. L-Tyrosine:oxygen oxidoreductase (deaminating), EC 1.4.3.2
   H(+) + H2O + dioxygen + L-tyrosine zwitterion ⇌ H(+) + NH4(+) + 3-(4-hydroxyphenyl)pyruvate + hydrogen peroxide  (intracellular)
   Genes: ABED_0873 or ABED_1933

3. L-tyrosine:pyruvate aminotransferase, EC 2.6.1.58
   pyruvate + L-tyrosine zwitterion ⇌ 3-(4-hydroxyphenyl)pyruvate + L-alanine zwitterion  (intracellular)
   Genes: ABED_0873 or ABED_1933

Genes: ABED_0873, ABED_1933